Pentose phosphate pathway in Methylotuvimicrobium alcaliphilum
Subsystem of Methylomicrobium (SergioBordel/ModelsMethanotrophs), a genome-scale metabolic model of Methylotuvimicrobium alcaliphilum. It holds 13 reactions and 12 genes.
The model file names no subsystems; reactions are grouped by the subsystem or pathway that their identifiers have in BiGG, VMH, KEGG or MetaCyc, so a group may be only a fragment of its pathway.

1. D-Ribose 1,5-phosphomutase, EC 5.4.2.2, 5.4.2.7
   Ribose 1-phosphate ⇌ ribose-5-phosphate  (cytosol_0)

2. D ribose 5 phosphate aldose ketose isomerase, EC 5.3.1.6
   ribose-5-phosphate ⇌ D-Ribulose5-phosphate  (cytosol_0)
   Genes: 6666666.308629.peg.3664 or 6666666.308629.peg.1552

3. D-Ribulose-5-phosphate 3-epimerase, EC 5.1.3.1
   D-Ribulose5-phosphate ⇌ D-Xylulose5-phosphate  (cytosol_0)
   Genes: 6666666.308629.peg.4276

4. Sedoheptulose 7 phosphate D glyceraldehyde 3 phosphate glycolaldehyde transferase, EC 2.2.1.1
   Glyceraldehyde3-phosphate + Sedoheptulose7-phosphate ⇌ ribose-5-phosphate + D-Xylulose5-phosphate  (cytosol_0)
   Genes: 6666666.308629.peg.4225 or 6666666.308629.peg.905

5. ATP D ribose 5 phosphate diphosphotransferase, EC 2.7.6.1
   ATP + ribose-5-phosphate ⇌ AMP + H+ + PRPP  (cytosol_0)

6. ATP:D-ribose 5-phosphotransferase, EC 2.7.1.15
   ATP + D-Ribose → ADP + H+ + ribose-5-phosphate  (cytosol_0)
   Genes: 6666666.308629.peg.4296 or 6666666.308629.peg.4296 or 6666666.308629.peg.4296

7. Deoxyribokinase, EC 2.7.1.15
   ADP + H+ + deoxyribose-5-phosphate ⇌ ATP + Thyminose  (cytosol_0)
   Genes: 6666666.308629.peg.4296 or 6666666.308629.peg.4296 or 6666666.308629.peg.4296

8. beta-D-Glucose:NAD+ 1-oxoreductase, EC 1.1.1.118, 1.1.1.47
   NAD + beta-D-Glucose ⇌ NADH + H+ + Gluconolactone  (cytosol_0)
   Genes: 6666666.308629.peg.1791 or 6666666.308629.peg.1791

9. 2 dehydro 3 deoxy D gluconate 6 phosphate D glyceraldehyde 3 phosphate lyase, EC 4.1.2.-, 4.1.2.14
   2-Keto-3-deoxy-6-phosphogluconate ⇌ Pyruvate + Glyceraldehyde3-phosphate  (cytosol_0)
   Genes: 6666666.308629.peg.1435 and 6666666.308629.peg.1435

10. sedoheptulose 7 phosphate D glyceraldehyde 3 phosphate glyceronetransferase, EC 2.2.1.2
   Glyceraldehyde3-phosphate + Sedoheptulose7-phosphate ⇌ D-fructose-6-phosphate + D-Erythrose4-phosphate  (cytosol_0)

11. ATP:D-Gluconate 6-phosphotransferase, EC 2.7.1.12
   ATP + GLCN ⇌ ADP + H+ + 6-Phospho-D-gluconate  (cytosol_0)
   Genes: 6666666.308629.peg.1782 or 6666666.308629.peg.1782

12. beta-D-Glucose-6-phosphate:NADP+ 1-oxoreductase, EC 1.1.1.49
   NADP + beta-D-Glucose 6-phosphate ⇌ NADPH + H+ + 6-phospho-D-glucono-1-5-lactone  (cytosol_0)
   Genes: 6666666.308629.peg.4190 or 6666666.308629.peg.4303

13. 6-Phospho-D-glucono-1,5-lactone lactonohydrolase, EC 3.1.1.31
   H2O + 6-phospho-D-glucono-1-5-lactone → H+ + 6-Phospho-D-gluconate  (cytosol_0)
   Genes: 6666666.308629.peg.4119